Reactions with no subsystem in [Eubacterium] sp. CAG:251 / [Clostridium] sp. A254.MGS-251 (metagenomic species pangenome msp_0277) (part 3 of 3)
Subsystem of Gut microbiome atlas model msp_0277, a genome-scale metabolic model of [Eubacterium] sp. CAG:251 / [Clostridium] sp. A254.MGS-251 (metagenomic species pangenome msp_0277). It holds 469 reactions.

reaction | equation | compartment | EC | gene rule | PMID
rxn07415: myo-inositol-hexakisphosphate 5-phosphohydrolase | H2O + Phytate -> Phosphate + H+ + myo-Inositol pentakisphosphate | cytosol | 3.1.3.62 | - | -
rxn07846 | 2 GTP <-> 2 PPi + cdiGMP | cytosol | 4.6.1.- | - | -
rxn07987: 3-oxoacyl-[acyl-carrier-protein] reductase (n-C12:1) | NADPH + H+ + 3-oxo-cis-dodec-5-enoyl-[acyl-carrier protein] -> NADP + (R)-3-hydroxy-cis-dodec-5-enoyl-[acyl-carrier protein] | cytosol | 1.1.1.100 | - | -
rxn07989: 3-oxoacyl-[acyl-carrier-protein] reductase (n-C14:1) | NADPH + H+ + 3-oxo-cis-myristol-7-eoyl-[acyl-carrier protein] -> NADP + (R)-3-hydroxy-cis-myristol-7-eoyl-[acyl-carrier protein] | cytosol | 1.1.1.100 | - | -
rxn07991: 3-oxoacyl-[acyl-carrier-protein] reductase (n-C16:1) | NADPH + H+ + 3-oxo-cis-palm-9-eoyl-[acyl-carrier protein] -> NADP + (R)-3-hydroxy-cis-palm-9-eoyl-[acyl-carrier protein] | cytosol | 1.1.1.100 | - | -
rxn07992: 3-oxoacyl-[acyl-carrier-protein] reductase (n-C18:0) | NADPH + H+ + 3-Oxooctadecanoyl-[acyl-carrier protein] -> NADP + R-3-Hydroxyoctadecanoyl-acyl-carrierprotein- | cytosol | 1.1.1.100 | - | -
rxn07993: 3-oxoacyl-[acyl-carrier-protein] reductase (n-C18:1) | NADPH + H+ + 3-oxo-cis-vacc-11-enoyl-[acyl-carrier protein] -> NADP + (R)-3-hydroxy-cis-vacc-11-enoyl-[acyl-carrier protein] | cytosol | 1.1.1.100 | - | -
rxn07994: 3-oxoacyl-[acyl-carrier-protein] reductase (n-C4:0) | NADPH + H+ + Acetoacetyl-ACP -> NADP + (R)-3-Hydroxyacyl-[acyl-carrier protein] | cytosol | 1.1.1.100 | - | -
rxn08025: Arbutin 6-phosphate glucohydrolase | H2O + Arbutin-6P -> D-glucose-6-phosphate + Quinol | cytosol | 3.2.1.86 | - | -
rxn08180: Biotin synthase | S-Adenosyl-L-methionine + S + Dethiobiotin -> L-Methionine + H+ + BIOT + 5'-Deoxyadenosine | cytosol | 2.8.1.6 | - | -
rxn08294: diacylglycerol kinase (n-C12:0) | ATP + 1,2-Diacyl-sn-glycerol didodecanoyl -> ADP + 1,2-didodecanoyl-sn-glycerol 3-phosphate | cytosol | 2.7.1.107 | - | -
rxn08295: diacylglycerol kinase (n-C14:0) | ATP + 1,2-Diacyl-sn-glycerol ditetradecanoyl -> ADP + 1,2-ditetradecanoyl-sn-glycerol 3-phosphate | cytosol | 2.7.1.107 | - | -
rxn08296: diacylglycerol kinase (n-C14:1) | ATP + 1,2-Diacyl-sn-glycerol ditetradec-7-enoyl -> ADP + 1,2-ditetradec-7-enoyl-sn-glycerol 3-phosphate | cytosol | 2.7.1.107 | - | -
rxn08297: diacylglycerol kinase (n-C16:0) | ATP + 1,2-Diacyl-sn-glycerol dihexadecanoyl -> ADP + 1,2-dihexadecanoyl-sn-glycerol 3-phosphate | cytosol | 2.7.1.107 | - | -
rxn08298: diacylglycerol kinase (n-C16:1) | ATP + 1,2-Diacyl-sn-glycerol dihexadec-9-enoyl -> ADP + 1,2-dihexadec-9-enoyl-sn-glycerol 3-phosphate | cytosol | 2.7.1.107 | - | -
rxn08299: diacylglycerol kinase (n-C18:0) | ATP + 1,2-Diacyl-sn-glycerol dioctadecanoyl -> ADP + 1,2-dioctadecanoyl-sn-glycerol 3-phosphate | cytosol | 2.7.1.107 | - | -
rxn08300: diacylglycerol kinase (n-C18:1) | ATP + 1,2-Diacyl-sn-glycerol dioctadec-11-enoyl -> ADP + 1,2-dioctadec-11-enoyl-sn-glycerol 3-phosphate | cytosol | 2.7.1.107 | - | -
rxn08413: 3-hydroxyacyl-CoA dehydratase (3-hydroxyoctadecanoyl-CoA) | H2O + (2E)-Octadecenoyl-CoA -> (S)-3-Hydroxyoctadecanoyl-CoA | cytosol | 4.2.1.17 | - | -
rxn08448: fatty-acid-CoA ligase (decanoate transport via vectoral Co-A coupling) | ATP + CoA + H+ + Decanoate -> PPi + AMP + Decanoyl-CoA | cytosol | 6.2.1.3 | - | -
rxn08456: fatty-acid-CoA ligase (hexanoate transport via vectoral Co-A coupling) | ATP + CoA + H+ + Hexanoate -> PPi + AMP + Hexanoyl-CoA | cytosol | 6.2.1.3 | - | -
rxn08457: fatty-acid-CoA ligase (octanoate transport via vectoral Co-A coupling) | ATP + CoA + H+ + octanoate -> PPi + AMP + Octanoyl-CoA | cytosol | 6.2.1.3 | - | -
rxn08521: flavin reductase (NAD) | NADH + H+ + Riboflavin -> NAD + Reduced riboflavin | cytosol | 1.5.1.30 | - | -
rxn08668: Glycerophosphodiester phosphodiesterase (Glycerophosphoserine) | H2O + Glycerophosphoserine -> L-Serine + Glycerol-3-phosphate | cytosol | 3.1.4.46 | - | -
rxn10111: Phosphatidylserine syntase (Ecoli) | L-Serine + CDP-diacylglycerol -> CMP + phosphatidylserine (Ecoli) | cytosol | 2.7.8.8 | - | -
rxn08803: Lysophospholipase L1 (2-acylglycerophosphoethanolamine, n-C12:0) (periplasm) | H2O + 1-Acyl-sn-glycero-3-phosphoethanolamine dodecanoyl -> H+ + Glycerophosphoethanolamine + ddca | cytosol | 3.1.1.5 | - | -
rxn08804: Lysophospholipase L1 (2-acylglycerophosphoethanolamine, n-C14:0) (periplasm) | H2O + 1-Acyl-sn-glycero-3-phosphoethanolamine tetradecanoyl -> H+ + Glycerophosphoethanolamine + Myristic acid | cytosol | 3.1.1.5 | - | -
rxn08805: Lysophospholipase L1 (2-acylglycerophosphoethanolamine, n-C14:1) (periplasm) | H2O + 1-Acyl-sn-glycero-3-phosphoethanolamine tetradec-7-enoyl -> H+ + Glycerophosphoethanolamine + tetradecenoate | cytosol | 3.1.1.5 | - | -
rxn08806: Lysophospholipase L1 (2-acylglycerophosphoethanolamine, n-C16:0) (periplasm) | H2O + 1-Acyl-sn-glycero-3-phosphoethanolamine hexadecanoyl -> H+ + Palmitate + Glycerophosphoethanolamine | cytosol | 3.1.1.5 | - | -
rxn08807: Lysophospholipase L1 (2-acylglycerophosphoethanolamine, n-C16:1) (periplasm) | H2O + 1-Acyl-sn-glycero-3-phosphoethanolamine hexadec-9-enoyl -> H+ + Glycerophosphoethanolamine + hexadecenoate | cytosol | 3.1.1.5 | - | -
rxn08808: Lysophospholipase L1 (2-acylglycerophosphoethanolamine, n-C18:0) (periplasm) | H2O + H+ + L-2-Lysophosphatidylethanolamine -> Glycerophosphoethanolamine + ocdca | cytosol | 3.1.1.5 | - | -
rxn08809: Lysophospholipase L1 (2-acylglycerophosphoethanolamine, n-C18:1) (periplasm) | H2O + L-2-Lysophosphatidylethanolamine -> H+ + Glycerophosphoethanolamine + octadecenoate | cytosol | 3.1.1.5 | - | -
rxn08810: Lysophospholipase L1 (2-acylglycerophosphoglycerol, n-C12:0) (periplasm) | H2O + 1-Acyl-sn-glycero-3-phosphoglycerol dodecanoyl -> H+ + ddca + Glycerophosphoglycerol | cytosol | 3.1.1.5 | - | -
rxn08669: Glycerophosphodiester phosphodiesterase (Glycerophosphoglycerol) | H2O + Glycerophosphoglycerol -> Glycerol-3-phosphate + Glycerol | cytosol | 3.1.4.46 | - | -
rxn08811: Lysophospholipase L1 (2-acylglycerophosphoglycerol, n-C14:0) (periplasm) | H2O + 1-Acyl-sn-glycero-3-phosphoglycerol tetradecanoyl -> H+ + Glycerophosphoglycerol + Myristic acid | cytosol | 3.1.1.5 | - | -
rxn08812: Lysophospholipase L1 (2-acylglycerophosphoglycerol, n-C14:1) (periplasm) | H2O + 1-Acyl-sn-glycero-3-phosphoglycerol tetradec-7-enoyl -> H+ + Glycerophosphoglycerol + tetradecenoate | cytosol | 3.1.1.5 | - | -
rxn08813: Lysophospholipase L1 (2-acylglycerophosphoglycerol, n-C16:0) (periplasm) | H2O + 1-Acyl-sn-glycero-3-phosphoglycerol hexadecanoyl -> H+ + Palmitate + Glycerophosphoglycerol | cytosol | 3.1.1.5 | - | -
rxn08814: Lysophospholipase L1 (2-acylglycerophosphoglycerol, n-C16:1) (periplasm) | H2O + 1-Acyl-sn-glycero-3-phosphoglycerol hexadec-9-enoyl -> H+ + Glycerophosphoglycerol + hexadecenoate | cytosol | 3.1.1.5 | - | -
rxn08815: Lysophospholipase L1 (2-acylglycerophosphoglycerol, n-C18:0) (periplasm) | H2O + 1-Acyl-sn-glycero-3-phosphoglycerol octadecanoyl -> H+ + ocdca + Glycerophosphoglycerol | cytosol | 3.1.1.5 | - | -
rxn08816: Lysophospholipase L1 (2-acylglycerophosphoglycerol, n-C18:1) (periplasm) | H2O + 1-Acyl-sn-glycero-3-phosphoglycerol octadec-11-enoyl -> H+ + Glycerophosphoglycerol + octadecenoate | cytosol | 3.1.1.5 | - | -
rxn08817: Lysophospholipase L2 (2-acylglycerophosphotidate, n-C12:0) | H2O + 2-dodecanoyl-sn-glycerol 3-phosphate -> H+ + Glycerol-3-phosphate + ddca | cytosol | 3.1.1.5 | - | -
rxn08818: Lysophospholipase L2 (2-acylglycerophosphotidate, n-C14:0) | H2O + 2-tetradecanoyl-sn-glycerol 3-phosphate -> H+ + Glycerol-3-phosphate + Myristic acid | cytosol | 3.1.1.5 | - | -
rxn08819: Lysophospholipase L2 (2-acylglycerophosphotidate, n-C14:1) | H2O + 2-tetradec-7-enoyl-sn-glycerol 3-phosphate -> H+ + Glycerol-3-phosphate + tetradecenoate | cytosol | 3.1.1.5 | - | -
rxn08820: Lysophospholipase L2 (2-acylglycerophosphotidate, n-C16:0) | H2O + 2-hexadecanoyl-sn-glycerol 3-phosphate -> H+ + Glycerol-3-phosphate + Palmitate | cytosol | 3.1.1.5 | - | -
rxn08821: Lysophospholipase L2 (2-acylglycerophosphotidate, n-C16:1) | H2O + 2-hexadec-9-enoyl-sn-glycerol 3-phosphate -> H+ + Glycerol-3-phosphate + hexadecenoate | cytosol | 3.1.1.5 | - | -
rxn08822: Lysophospholipase L2 (2-acylglycerophosphotidate, n-C18:0) | H2O + 2-octadecanoyl-sn-glycerol 3-phosphate -> H+ + Glycerol-3-phosphate + ocdca | cytosol | 3.1.1.5 | - | -
rxn08823: Lysophospholipase L2 (2-acylglycerophosphotidate, n-C18:1) | H2O + 2-octadec-11-enoyl-sn-glycerol 3-phosphate -> H+ + Glycerol-3-phosphate + octadecenoate | cytosol | 3.1.1.5 | - | -
rxn08838: Lysophospholipase L2 (2-acylglycerophosphoethanolamine, n-C12:0) | H2O + 2-Acyl-sn-glycero-3-phosphoethanolamine dodecanoyl -> H+ + Glycerophosphoethanolamine + ddca | cytosol | 3.1.1.5 | - | -
rxn08839: Lysophospholipase L2 (2-acylglycerophosphoethanolamine, n-C14:0) | H2O + 2-Acyl-sn-glycero-3-phosphoethanolamine tetradecanoyl -> H+ + Glycerophosphoethanolamine + Myristic acid | cytosol | 3.1.1.5 | - | -
rxn08840: Lysophospholipase L2 (2-acylglycerophosphoethanolamine, n-C14:1) | H2O + 2-Acyl-sn-glycero-3-phosphoethanolamine tetradec-7-enoyl -> H+ + Glycerophosphoethanolamine + tetradecenoate | cytosol | 3.1.1.5 | - | -
rxn08841: Lysophospholipase L2 (2-acylglycerophosphoethanolamine, n-C16:0) | H2O + 2-Acyl-sn-glycero-3-phosphoethanolamine (n-C16:0) -> H+ + Palmitate + Glycerophosphoethanolamine | cytosol | 3.1.1.5 | - | -
rxn08842: Lysophospholipase L2 (2-acylglycerophosphoethanolamine, n-C16:1) | H2O + 2-Acyl-sn-glycero-3-phosphoethanolamine hexadec-9-enoyl -> H+ + Glycerophosphoethanolamine + hexadecenoate | cytosol | 3.1.1.5 | - | -
rxn08843: Lysophospholipase L2 (2-acylglycerophosphoethanolamine, n-C18:0) | H2O + 2-Acyl-sn-glycero-3-phosphoethanolamine (n-C18:0) -> H+ + Glycerophosphoethanolamine + ocdca | cytosol | 3.1.1.5 | - | -
rxn08844: Lysophospholipase L2 (2-acylglycerophosphoethanolamine, n-C18:1) | H2O + 2-Acyl-sn-glycero-3-phosphoethanolamine octadec-11-enoyl -> H+ + Glycerophosphoethanolamine + octadecenoate | cytosol | 3.1.1.5 | - | -
rxn08845: Lysophospholipase L2 (2-acylglycerophosphoglycerol, n-C12:0) | H2O + 2-Acyl-sn-glycero-3-phosphoglycerol dodecanoyl -> H+ + ddca + Glycerophosphoglycerol | cytosol | 3.1.1.5 | - | -
rxn08846: Lysophospholipase L2 (2-acylglycerophosphoglycerol, n-C14:0) | H2O + 2-Acyl-sn-glycero-3-phosphoglycerol tetradecanoyl -> H+ + Glycerophosphoglycerol + Myristic acid | cytosol | 3.1.1.5 | - | -
rxn08847: Lysophospholipase L2 (2-acylglycerophosphoglycerol, n-C14:1) | H2O + 2-Acyl-sn-glycero-3-phosphoglycerol tetradec-7-enoyl -> H+ + Glycerophosphoglycerol + tetradecenoate | cytosol | 3.1.1.5 | - | -
rxn08848: Lysophospholipase L2 (2-acylglycerophosphoglycerol, n-C16:0) | H2O + 2-Acyl-sn-glycero-3-phosphoglycerol hexadecanoyl -> H+ + Palmitate + Glycerophosphoglycerol | cytosol | 3.1.1.5 | - | -
rxn08849: Lysophospholipase L2 (2-acylglycerophosphoglycerol, n-C16:1) | H2O + 2-Acyl-sn-glycero-3-phosphoglycerol hexadec-9-enoyl -> H+ + Glycerophosphoglycerol + hexadecenoate | cytosol | 3.1.1.5 | - | -
rxn08850: Lysophospholipase L2 (2-acylglycerophosphoglycerol, n-C18:0) | H2O + 2-Acyl-sn-glycero-3-phosphoglycerol octadecanoyl -> H+ + ocdca + Glycerophosphoglycerol | cytosol | 3.1.1.5 | - | -
rxn08851: Lysophospholipase L2 (2-acylglycerophosphoglycerol, n-C18:1) | H2O + 2-Acyl-sn-glycero-3-phosphoglycerol octadec-11-enoyl -> H+ + Glycerophosphoglycerol + octadecenoate | cytosol | 3.1.1.5 | - | -
rxn08857: Lysyl-tRNA synthetase | ATP + L-Lysine + H+ + tRNA(Lys) -> PPi + AMP + L-Lysine-tRNA (Lys) | cytosol | 6.1.1.6 | - | -
rxn08926: murein L,D-carboxypeptidase (murein5px4p) (periplasm) | H2O + two disacharide linked murein units, pentapeptide crosslinked tetrapeptide (A2pm->D-ala) (middle of chain) <-> Ala-Ala + two disacharide linked murein units, tripeptide crosslinked tetrapeptide (A2pm->D-ala) (middle of chain) | cytosol | 3.4.17.13 | - | -
rxn08928: murein L,D-carboxypeptidase (murein5p5p) (periplasm) | H2O + two linked disacharide pentapeptide murein units (uncrosslinked, middle of chain) <-> Ala-Ala + two linked disacharide pentapeptide and tripeptide murein units (uncrosslinked, middle of chain) | cytosol | 3.4.17.13 | - | -
rxn09010: 5'-nucleotidase (dIMP) | H2O + dIMP -> Phosphate + H+ + Deoxyinosine | cytosol | 3.1.3.5 | - | -
rxn09016: Nucleoside triphosphate tripolyhydrolase | H2O + GTP -> H+ + Guanosine + Triphosphate | cytosol | 3.1.5.1 | - | -
rxn09069: phosphoadenylyl-sulfate reductase (glutaredoxin) | 3-phosphoadenylylsulfate + glutaredoxin (reduced) -> Adenosine 3-5-bisphosphate + Sulfite + glutaredoxin (oxidized) | cytosol | 1.8.4.8 | - | -
rxn00137: Adenosine 3',5'-bisphosphate 3'(2')-phosphohydrolase | H2O + Adenosine 3-5-bisphosphate -> Phosphate + AMP + H+ | cytosol | 3.1.3.7 | - | -
rxn09341: UDP-N-acetyl-D-glucosamine pyrophosphohydrolase (periplasm) | H2O + UDP-N-acetylglucosamine -> UMP + N-Acetyl-D-glucosamine1-phosphate | cytosol | 3.6.1.45 | - | -
rxn08038: N-acetyl-D-glucosamine 1-phosphatase (periplasm) | H2O + N-Acetyl-D-glucosamine1-phosphate -> Phosphate + H+ + N-Acetyl-D-glucosamine | cytosol | 3.1.3.10 | - | -
rxn09348: UDPgalactose pyrophosphohydrolase | H2O + UDP-galactose -> UMP + D-Galactose 1-phosphate | cytosol | 3.6.1.45 | - | -
rxn09355: UDP-D-glucuronate pyrophosphohydrolase (periplasm) | H2O + UDPglucuronate -> UMP + D-Glucuronate 1-phosphate | cytosol | 3.6.1.45 | - | -
rxn09395: L-sorbitol dehydrogenase (L-sorbose-producing) | NADH + H+ + L-Sorbose -> NAD + D-Gulitol | cytosol | 1.1.1.14 | - | -
rxn09399: 1,4-alpha-glucan branching enzyme | Amylose <-> Glycogen | cytosol | 2.4.1.18 | - | -
rxn05740: cpd00155 phosphorylase | Phosphate + H+ + Glycogen <-> Glucose-1-phosphate + glycogen(n-1) | cytosol | 2.4.1.1 | - | -
rxn10363: glycogen phosphorylase | Phosphate + H+ + branching glycogen <-> Glucose-1-phosphate + glycogen(n-1)branch | cytosol | 2.4.1.1 | - | -
rxn08615: glycogen synthase (ADPGlc) | ADPglucose + glycogen(n-1) <-> ADP + Glycogen | cytosol | 2.4.1.21 | - | -
rxn08605: 1,4-alpha-glucan branching enzyme (glycogen -> bglycogen) | Glycogen <-> branching glycogen | cytosol | 2.4.1.18 | - | -
rxn09398: glycogen synthase (UDPGlc) | UDP-glucose + glycogen(n-1) <-> UDP + Glycogen | cytosol | 2.4.1.11 | - | -
rxn09412: glutamate-5-semialdehyde dehydrogenase | NADH + L-Glutamyl 5-phosphate <-> NAD + Phosphate + L-Glutamate5-semialdehyde | cytosol | 1.2.1.41 | - | -
rxn09445: fatty-acid--CoA ligase (n-C26:0), peroxisomal | ATP + CoA + H+ + hexacosanoate -> PPi + AMP + Hexacosanoyl-CoA | cytosol | 6.2.1.3 | - | -
rxn09446: fatty-acid--CoA ligase (n-C24:0), peroxisomal | ATP + CoA + H+ + tetracosanoate -> PPi + AMP + Lignoceroyl-CoA | cytosol | 6.2.1.3 | - | -
rxn09447: fatty-acid--CoA ligase (octadecynoate) | ATP + CoA + H+ + octadecynoate -> PPi + AMP + Octadecynoyl-CoA | cytosol | 6.2.1.3 | - | -
rxn09473: 3-hydroxyacyl-CoA dehydratase (3-hydroxyhexacosyl-CoA), peroxisomal | H2O + trans-Hexacos-2-enoyl-CoA <-> (S)-3-Hydroxyhexacosyl-CoA | cytosol | 4.2.1.17 | - | -
rxn09531: biotin synthase | S + Dethiobiotin -> 2 H+ + BIOT | cytosol | 2.8.1.6 | - | -
rxn09615: mevalonate kinase (gtp) | GTP + Mevalonic acid -> GDP + 5-phosphomevalonate | cytosol | 2.7.1.36 | - | -
rxn09633: 4-amino-5-hydroxymethyl-2-methylpyrimidine synthetase | AIR -> Phosphate + Glycolaldehyde + Toxopyrimidine | cytosol | - | - | -
rxn09888: cytosine 5-methyltransferase | S-Adenosyl-L-methionine + Cytosine -> S-Adenosyl-homocysteine + H+ + 5-Methylcytosine | cytosol | 2.1.1.37 | - | -
rxn09889: dihydroxy-acid dehydratase (2,3-dihydroxy-3-methylpentanoate) | 2,3-Dihydroxy-3-methylvalerate -> H2O + (R)-2-Oxo-3-methylpentanoate | cytosol | 4.2.1.9 | - | -
rxn09952: alpha-amylase | Starch <-> Dextrin | cytosol | 3.2.1.1 | - | -
rxn09988: alpha-N-arabinofuranosidase | 2 H2O + Arabinan <-> 3 L-Arabinose | cytosol | 3.2.1.55 | - | -
rxn09992: Salicin 6-phosphate glucohydrolase | H2O + Salicin-6P -> D-glucose-6-phosphate + Saligenin | cytosol | 3.2.1.86 | - | -
rxn09995: xylan 1,4-beta-xylosidase | H2O + 1,4-beta-D-Xylan <-> Xylose | cytosol | 3.2.1.37 | - | -
rxn10019: fatty-acid--CoA ligase (Iso-C16:1) | ATP + CoA + Fatty acid (Iso-C16:1) -> PPi + AMP + Iso-C16:1 CoA | cytosol | 6.2.1.3 | - | -
rxn10020: fatty-acid--CoA ligase (anteiso-C17:1) | ATP + CoA + Fatty acid (Anteiso-C17:1) -> PPi + AMP + Anteiso-C17:1 CoA | cytosol | 6.2.1.3 | - | -
rxn10021: fatty-acid--CoA ligase (Iso-C17:1) | ATP + CoA + Fatty acid (Iso-C17:1) -> PPi + AMP + Iso-C17:1 CoA | cytosol | 6.2.1.3 | - | -
rxn10054: dCMP deaminase (CMP) | H2O + CMP + H+ -> NH3 + UMP | cytosol | 3.5.4.12 | - | -
rxn10056: NAD kinase (GTP) | NAD + GTP -> NADP + GDP | cytosol | 2.7.1.23 | - | -
rxn10058: NAD kinase (dGTP) | NAD + dGTP -> NADP + dGDP | cytosol | 2.7.1.23 | - | -
rxn10060: NAD kinase (dTTP) | NAD + TTP -> NADP + dTDP | cytosol | 2.7.1.23 | - | -
rxn10091: cob(I)alamin adenosyltransferase | H2O + ATP + Cbl <-> Phosphate + PPi + Calomide | cytosol | 2.5.1.17 | - | -
rxn10192: CDP-glycerol:poly(glycerophosphate) glycerophosphotransferase | 45 CDPglycerol + N-Acetyl-beta-D-mannosaminyl-1,4-N-acetyl-D- glucosaminyldiphosphoundecaprenol -> 45 CMP + Prenol-45n teichoic acid | cytosol | 2.7.8.12 | - | -
rxn10193: Poly(glycerol-phosphate) alpha-glucosyltransferase | 45 UDP-glucose + Prenol-45n teichoic acid -> 45 UDP + Prenol-45n teichoic acid-glucose substituted | cytosol | 2.4.1.52 | - | -
rxn10194: Teichoic acid (unsubstituted) export | Prenol-45n teichoic acid + Peptidoglycan polymer (n-1 subunits) -> Undecaprenylphosphate + glycerol teichoic acid (n=45), linked, unsubstituted | cytosol | 3.6.3.40 | - | -
rxn10253: isoheptadecanoyl-Diacylglycerol kinase | ATP + 1,2-Diisoheptadecanoyl-sn-glycerol -> ADP + 1,2-diisoheptadecanoyl-sn-glycerol 3-phosphate | cytosol | 2.7.1.107 | - | -
rxn10254: anteisoheptadecanoyl-Diacylglycerol kinase | ATP + 1,2-Dianteisoheptadecanoyl-sn-glycerol -> ADP + 1,2-dianteisoheptadecanoyl-sn-glycerol 3-phosphate | cytosol | 2.7.1.107 | - | -
rxn10255: isotetradecanoyl-Diacylglycerol kinase | ATP + 1,2-Diisotetradecanoyl-sn-glycerol -> ADP + 1,2-diisotetradecanoyl-sn-glycerol 3-phosphate | cytosol | 2.7.1.107 | - | -
rxn10256: isopentadecanoyl-Diacylglycerol kinase | ATP + 1,2-Diisopentadecanoyl-sn-glycerol -> ADP + 1,2-diisopentadecanoyl-sn-glycerol 3-phosphate | cytosol | 2.7.1.107 | - | -
rxn10257: anteisopentadecanoyl-Diacylglycerol kinase | ATP + 1,2-Dianteisopentadecanoyl-sn-glycerol -> ADP + 1,2-dianteisopentadecanoyl-sn-glycerol 3-phosphate | cytosol | 2.7.1.107 | - | -
rxn10258: isohexadecanoyl-Diacylglycerol kinase | ATP + 1,2-Diisohexadecanoyl-sn-glycerol -> ADP + 1,2-diisohexadecanoyl-sn-glycerol 3-phosphate | cytosol | 2.7.1.107 | - | -
rxn10289: palmitoyl-lipoteichoic acid synthesis (n=24), linked, unsubstituted | 24 CDPglycerol + Diglucosyl-1,2 dipalmitoylglycerol -> 24 CMP + Palmitoyllipoteichoic acid (n=24), linked, unsubstituted | cytosol | 2.7.8.12 | - | -
rxn10298: palmitoyl-lipoteichoic acid synthesis (n=24), linked, glucose substituted | 24 UDP-glucose + Palmitoyllipoteichoic acid (n=24), linked, unsubstituted -> 24 UDP + Palmitoyllipoteichoic acid (n=24), linked, glucose substituted | cytosol | 2.4.1.52 | - | -
rxn10290: myristoyl-lipoteichoic acid synthesis (n=24), linked, unsubstituted | 24 CDPglycerol + Diglucosyl-1,2 dimyristoylglycerol -> 24 CMP + Myristoyllipoteichoic acid (n=24), linked, unsubstituted | cytosol | 2.7.8.12 | - | -
rxn10299: myristoyl-lipoteichoic acid synthesis (n=24), linked, glucose substituted | 24 UDP-glucose + Myristoyllipoteichoic acid (n=24), linked, unsubstituted -> 24 UDP + Myristoyllipoteichoic acid (n=24), linked, glucose substituted | cytosol | 2.4.1.52 | - | -
rxn10291: stearoyl-lipoteichoic acid synthesis (n=24), linked, unsubstituted | 24 CDPglycerol + Diglucosyl-1,2 distearoylglycerol -> 24 CMP + Stearoyllipoteichoic acid (n=24), linked, unsubstituted | cytosol | 2.7.8.12 | - | -
rxn10300: stearoyl-lipoteichoic acid synthesis (n=24), linked, glucose substituted | 24 UDP-glucose + Stearoyllipoteichoic acid (n=24), linked, unsubstituted -> 24 UDP + Stearoyllipoteichoic acid (n=24), linked, glucose substituted | cytosol | 2.4.1.52 | - | -
rxn10292: isoheptadecanoyl-lipoteichoic acid synthesis (n=24), linked, unsubstituted | 24 CDPglycerol + Diglucosyl-1,2 diisoheptadecanoylglycerol -> 24 CMP + Isoheptadecanoyllipoteichoic acid (n=24), linked, unsubstituted | cytosol | 2.7.8.12 | - | -
rxn10301: isoheptadecanoyl-lipoteichoic acid synthesis (n=24), linked, glucose substituted | 24 UDP-glucose + Isoheptadecanoyllipoteichoic acid (n=24), linked, unsubstituted -> 24 UDP + Isoheptadecanoyllipoteichoic acid (n=24), linked, glucose substituted | cytosol | 2.4.1.52 | - | -
rxn10293: anteisoheptadecanoyl-lipoteichoic acid synthesis (n=24), linked, unsubstituted | 24 CDPglycerol + Diglucosyl-1,2 dianteisoheptadecanoylglycerol -> 24 CMP + Anteisoheptadecanoyllipoteichoic acid (n=24), linked, unsubstituted | cytosol | 2.7.8.12 | - | -
rxn10302: anteisoheptadecanoyl-lipoteichoic acid synthesis (n=24), linked, glucose substituted | 24 UDP-glucose + Anteisoheptadecanoyllipoteichoic acid (n=24), linked, unsubstituted -> 24 UDP + Anteisoheptadecanoyllipoteichoic acid (n=24), linked, glucose substituted | cytosol | 2.4.1.52 | - | -
rxn10294: isotetradecanoyl-lipoteichoic acid synthesis (n=24), linked, unsubstituted | 24 CDPglycerol + Diglucosyl-1,2 diisotetradecanoylglycerol -> 24 CMP + Isotetradecanoyllipoteichoic acid (n=24), linked, unsubstituted | cytosol | 2.7.8.12 | - | -
rxn10303: isotetradecanoyl-lipoteichoic acid synthesis (n=24), linked, glucose substituted | 24 UDP-glucose + Isotetradecanoyllipoteichoic acid (n=24), linked, unsubstituted -> 24 UDP + Isotetradecanoyllipoteichoic acid (n=24), linked, glucose substituted | cytosol | 2.4.1.52 | - | -
rxn10295: isopentadecanoyl-lipoteichoic acid synthesis (n=24), linked, unsubstituted | 24 CDPglycerol + Diglucosyl-1,2 diisopentadecanoylglycerol -> 24 CMP + Isopentadecanoyllipoteichoic acid (n=24), linked, unsubstituted | cytosol | 2.7.8.12 | - | -
rxn10304: isopentadecanoyl-lipoteichoic acid synthesis (n=24), linked, glucose substituted | 24 UDP-glucose + Isopentadecanoyllipoteichoic acid (n=24), linked, unsubstituted -> 24 UDP + Isopentadecanoyllipoteichoic acid (n=24), linked, glucose substituted | cytosol | 2.4.1.52 | - | -
rxn10296: anteisopentadecanoyl-lipoteichoic acid synthesis (n=24), linked, unsubstituted | 24 CDPglycerol + Diglucosyl-1,2 dianteisopentadecanoylglycerol -> 24 CMP + Anteisopentadecanoyllipoteichoic acid (n=24), linked, unsubstituted | cytosol | 2.7.8.12 | - | -
rxn10305: anteisopentadecanoyl-lipoteichoic acid synthesis (n=24), linked, glucose substituted | 24 UDP-glucose + Anteisopentadecanoyllipoteichoic acid (n=24), linked, unsubstituted -> 24 UDP + Anteisopentadecanoyllipoteichoic acid (n=24), linked, glucose substituted | cytosol | 2.4.1.52 | - | -
rxn10297: isohexadecanoyl-lipoteichoic acid synthesis (n=24), linked, unsubstituted | 24 CDPglycerol + Diglucosyl-1,2 diisohexadecanoylglycerol -> 24 CMP + Isohexadecanoyllipoteichoic acid (n=24), linked, unsubstituted | cytosol | 2.7.8.12 | - | -
rxn10306: isohexadecanoyl-lipoteichoic acid synthesis (n=24), linked, glucose substituted | 24 UDP-glucose + Isohexadecanoyllipoteichoic acid (n=24), linked, unsubstituted -> 24 UDP + Isohexadecanoyllipoteichoic acid (n=24), linked, glucose substituted | cytosol | 2.4.1.52 | - | -
rxn10404: fatty-acid--CoA ligase (Iso-C14:0) | ATP + CoA + H+ + fa1 -> PPi + AMP + Iso-C14:0 CoA | cytosol | 6.2.1.3 | - | -
rxn10405: fatty-acid--CoA ligase (anteiso-C15:0) | ATP + CoA + H+ + fa4 -> PPi + AMP + Anteiso-C15:0 CoA | cytosol | 6.2.1.3 | - | -
rxn10406: fatty-acid--CoA ligase (Iso-C15:0) | ATP + CoA + H+ + fa3 -> PPi + AMP + Iso-C15:0 CoA | cytosol | 6.2.1.3 | - | -
rxn10407: fatty-acid--CoA ligase (Iso-C16:0) | ATP + CoA + H+ + fa6 -> PPi + AMP + Iso-C16:0 CoA | cytosol | 6.2.1.3 | - | -
rxn10408: fatty-acid--CoA ligase (anteiso-C17:0) | ATP + CoA + H+ + fa12 -> PPi + AMP + Anteiso-C17:0 CoA | cytosol | 6.2.1.3 | - | -
rxn10409: fatty-acid--CoA ligase (Iso-C17:0) | ATP + CoA + H+ + fa11 -> PPi + AMP + Iso-C17:0 CoA | cytosol | 6.2.1.3 | - | -
rxn11548: S-Adenosyl-L-methionine:tRNA (guanine-N1-)-methyltransferase | S-Adenosyl-L-methionine + tRNA guanine -> S-Adenosyl-homocysteine + H+ + tRNA containing N1-methylguanine | cytosol | 2.1.1.31 | - | -
rxn11550: S-Adenosyl-L-methionine:tRNA (guanine-N7-)-methyltransferase | S-Adenosyl-L-methionine + tRNA guanine -> S-Adenosyl-homocysteine + tRNA containing N7-methylguanine | cytosol | 2.1.1.33 | - | -
rxn11599 | H2O + Penicillin G -> H+ + Benzylpenicilloic acid | cytosol | 3.5.2.6 | - | -
rxn11663: 4-(phosphonooxy)threonine:NAD oxidoreductase | NAD + 4-(Phosphonooxy)-threonine <-> NADH + CO2 + 3-Amino-2-oxopropyl phosphate | cytosol | 1.1.1.262 | - | -
rxn12218: ferrochelatase | Fe2+ + Protoporphyrin <-> Heme + 2 H+ | cytosol | - | - | -
rxn12778: adenine phosphoribosyltransferase | PPi + AICAR <-> PRPP + C04051 | cytosol | 2.4.2.7 | - | -
rxn12844: Gly-Cys aminopeptidase | H2O + Gly-Cys -> Glycine + L-Cysteine | cytosol | 3.4.11.2 | - | -
rxn12845: Gly-Leu aminopeptidase | H2O + Gly-Leu -> Glycine + L-Leucine | cytosol | 3.4.11.2 | - | -
rxn12846: Gly-Phe aminopeptidase | H2O + Gly-Phe -> Glycine + L-Phenylalanine | cytosol | 3.4.11.2 | - | -
rxn12847: Gly-Try aminopeptidase | H2O + Gly-Tyr -> Glycine + L-Tyrosine | cytosol | 3.4.11.2 | - | -
rxn13420: 3-Hydroxybutyryl-CoA-hydratase | H2O + Crotonyl-CoA <-> 3-Hydroxybutyryl-CoA | cytosol | - | - | -
rxn13421: 3-Hydroxybutyryl-CoA-reductase | NAD + 3-Hydroxybutyryl-CoA <-> NADH + H+ + Acetoacetyl-CoA | cytosol | - | - | -
rxn13705: ferredoxin-NADP reductase | NADP + H+ + ferrodoxin (reduced form 4:2) <-> NADPH + ferrodoxin (oxidized form 4:2) | cytosol | 1.18.1.2 | - | -
rxn13936: Peptidoglycan subunit synthesis | 2 Undecaprenyl-diphospho-N-acetylmuramoyl--N-acetylglucosamine-L-ala-D-glu-meso-2-6-diaminopimeloyl-D-ala-D-ala -> 2 H+ + 2 Bactoprenyl diphosphate + two linked disacharide pentapeptide murein units (uncrosslinked, middle of chain) | cytosol | - | - | -
rxn14093: ATP:N-acetyl-D-hexosamine 1-phosphotransferase | ATP + N-Acetyl-D-hexosamine <-> ADP + N-Acetyl-alpha-D-hexosamine 1-phosphate | cytosol | 2.7.1.162 | - | -
rxn14132: [enzyme]-S-sulfanylcysteine:tRNA-uridine sulfurtransferase(ATP-hydrolysing) | ATP + tRNA uridine + C15812 <-> PPi + AMP + C15811 + tRNA containing s2U | cytosol | 2.8.1.4 | - | -
rxn14399: N-acyl-L-homoserine-lactone lactonohydrolase | H2O + N-Acyl-L-homoserine lactone <-> N-Acyl-L-homoserine | cytosol | 3.1.1.81 | - | -
rxn06181: ATP:[protein]-L-tyrosine O-phosphotransferase (receptor-type) | ATP + Protein tyrosine -> ADP + Protein tyrosine phosphate | cytosol | 2.7.10.1, 2.7.10.2, 2.7.12.1, 2.7.12.2 | - | -
rxn06182: Protein-tyrosine-phosphate phosphohydrolase | H2O + Protein tyrosine phosphate -> Phosphate + H+ + Protein tyrosine | cytosol | 3.1.3.48 | - | -